One subsystem of modelKMX_Humantransferin (edkerk/pcSecYeastSpecies), a genome-scale metabolic model of an organism or community that the file does not name: 21470 reactions and 269 genes (part 72 of 97).
The model file names no subsystems; reactions are grouped by the subsystem or pathway that their identifiers have in BiGG, VMH, KEGG or MetaCyc, so a group may be only a fragment of its pathway.

14967. acetyl-CoA:3-methyl-2-oxobutanoate C-acetyltransferase (thioester-hydrolysing, carboxymethyl-forming);
   acetyl-CoA [cytoplasm] + H2O [cytoplasm] + 3-methyl-2-oxobutanoate [cytoplasm] -> CoA [cytoplasm] + 2-isopropylmalate [cytoplasm] + H+ [extracellular]
   Genes: KLMA_50402

14968. diffusion: 2-isopropylmalate [m]<=>[c]
   2-isopropylmalate [cytoplasm] -> 2-isopropylmalate [mitochondrion]
   Genes: KLMA_60040

14969. diffusion: 2-isopropylmalate [m]<=>[c]
   2-isopropylmalate [mitochondrion] -> 2-isopropylmalate [cytoplasm]
   Genes: KLMA_60040

14970. diffusion: 2-isopropylmalate[c]<=>[e]
   2-isopropylmalate [cytoplasm] <-> 2-isopropylmalate [extracellular]

14971. diffusion: 2-isopropylmalate [m]=>[c]
   2-isopropylmalate [mitochondrion] -> 2-isopropylmalate [cytoplasm]
   Genes: KLMA_30208

14972. acetyl-CoA:3-methyl-2-oxobutanoate C-acetyltransferase (thioester-hydrolysing, carboxymethyl-forming);
   acetyl-CoA [cytoplasm] + H2O [cytoplasm] + 3-methyl-2-oxobutanoate [cytoplasm] -> CoA [cytoplasm] + 2-isopropylmalate [cytoplasm] + H+ [extracellular]
   Genes: KLMA_60226

14973. active diffusion: 4-aminobenzoate [c]=>[e]
   ATP [cytoplasm] + H2O [cytoplasm] + 4-aminobenzoate [cytoplasm] -> H+ [cytoplasm] + ADP [cytoplasm] + phosphate [cytoplasm] + 4-aminobenzoate [extracellular]

14974. diffusion: 4-aminobenzoate [e]<=>[c]
   4-aminobenzoate [extracellular] -> 4-aminobenzoate [cytoplasm]
   Genes: KLMA_20691

14975. diffusion: 4-aminobenzoate [e]<=>[c]
   4-aminobenzoate [cytoplasm] -> 4-aminobenzoate [extracellular]
   Genes: KLMA_20691

14976. diffusion: 4-aminobenzoate [e]<=>[c]
   4-aminobenzoate [extracellular] -> 4-aminobenzoate [cytoplasm]
   Genes: KLMA_60040

14977. diffusion: 4-aminobenzoate [e]<=>[c]
   4-aminobenzoate [cytoplasm] -> 4-aminobenzoate [extracellular]
   Genes: KLMA_60040

14978. diffusion: 4-aminobenzoate [e]<=>[c]
   4-aminobenzoate [extracellular] -> 4-aminobenzoate [cytoplasm]
   Genes: KLMA_20459

14979. diffusion: 4-aminobenzoate [e]<=>[c]
   4-aminobenzoate [cytoplasm] -> 4-aminobenzoate [extracellular]
   Genes: KLMA_20459

14980. diffusion: 4-aminobenzoate [e]<=>[c]
   4-aminobenzoate [extracellular] -> 4-aminobenzoate [cytoplasm]
   Genes: KLMA_80367

14981. diffusion: 4-aminobenzoate [e]<=>[c]
   4-aminobenzoate [cytoplasm] -> 4-aminobenzoate [extracellular]
   Genes: KLMA_80367

14982. diffusion: 4-aminobenzoate [e]<=>[c]
   4-aminobenzoate [extracellular] -> 4-aminobenzoate [cytoplasm]
   Genes: KLMA_50592

14983. diffusion: 4-aminobenzoate [e]<=>[c]
   4-aminobenzoate [cytoplasm] -> 4-aminobenzoate [extracellular]
   Genes: KLMA_50592

14984. diffusion: 4-aminobenzoate [e]<=>[c]
   4-aminobenzoate [extracellular] -> 4-aminobenzoate [cytoplasm]
   Genes: KLMA_10712

14985. diffusion: 4-aminobenzoate [e]<=>[c]
   4-aminobenzoate [cytoplasm] -> 4-aminobenzoate [extracellular]
   Genes: KLMA_10712

14986. diffusion: 4-aminobenzoate [e]<=>[c]
   4-aminobenzoate [extracellular] -> 4-aminobenzoate [cytoplasm]
   Genes: KLMA_50274

14987. diffusion: 4-aminobenzoate [e]<=>[c]
   4-aminobenzoate [cytoplasm] -> 4-aminobenzoate [extracellular]
   Genes: KLMA_50274

14988. active diffusion: adenosine [c]=>[e]
   ATP [cytoplasm] + H2O [cytoplasm] + adenosine [cytoplasm] -> H+ [cytoplasm] + ADP [cytoplasm] + phosphate [cytoplasm] + adenosine [extracellular]
   Genes: KLMA_20471

14989. active diffusion: adenosine [e]=>[c]
   ATP [cytoplasm] + H2O [cytoplasm] + adenosine [extracellular] -> H+ [cytoplasm] + ADP [cytoplasm] + phosphate [cytoplasm] + adenosine [cytoplasm]
   Genes: KLMA_10655

14990. active diffusion: adenosine [c]=>[e]
   ATP [cytoplasm] + H2O [cytoplasm] + adenosine [cytoplasm] -> H+ [cytoplasm] + ADP [cytoplasm] + phosphate [cytoplasm] + adenosine [extracellular]
   Genes: KLMA_10655

14991. active diffusion: adenosine [e]=>[c]
   ATP [cytoplasm] + H2O [cytoplasm] + adenosine [extracellular] -> H+ [cytoplasm] + ADP [cytoplasm] + phosphate [cytoplasm] + adenosine [cytoplasm]
   Genes: KLMA_40244

14992. active diffusion: adenosine [c]=>[e]
   ATP [cytoplasm] + H2O [cytoplasm] + adenosine [cytoplasm] -> H+ [cytoplasm] + ADP [cytoplasm] + phosphate [cytoplasm] + adenosine [extracellular]
   Genes: KLMA_40244

14993. active diffusion: adenosine [e]=>[c]
   ATP [cytoplasm] + H2O [cytoplasm] + adenosine [extracellular] -> H+ [cytoplasm] + ADP [cytoplasm] + phosphate [cytoplasm] + adenosine [cytoplasm]
   Genes: KLMA_40245

14994. active diffusion: adenosine [c]=>[e]
   ATP [cytoplasm] + H2O [cytoplasm] + adenosine [cytoplasm] -> H+ [cytoplasm] + ADP [cytoplasm] + phosphate [cytoplasm] + adenosine [extracellular]
   Genes: KLMA_40245

14995. active diffusion: adenosine [e]=>[c]
   ATP [cytoplasm] + H2O [cytoplasm] + adenosine [extracellular] -> H+ [cytoplasm] + ADP [cytoplasm] + phosphate [cytoplasm] + adenosine [cytoplasm]
   Genes: KLMA_10653

14996. active diffusion: adenosine [c]=>[e]
   ATP [cytoplasm] + H2O [cytoplasm] + adenosine [cytoplasm] -> H+ [cytoplasm] + ADP [cytoplasm] + phosphate [cytoplasm] + adenosine [extracellular]
   Genes: KLMA_10653

14997. antiport: adenosine vs H+ [c]<=>[e]
   H+ [cytoplasm] + adenosine [extracellular] -> adenosine [cytoplasm] + H+ [extracellular]
   Genes: KLMA_30001

14998. antiport: adenosine vs H+ [c]<=>[e]
   adenosine [cytoplasm] + H+ [extracellular] -> H+ [cytoplasm] + adenosine [extracellular]
   Genes: KLMA_30001

14999. antiport: adenosine vs H+ [c]<=>[e]
   H+ [cytoplasm] + adenosine [extracellular] -> adenosine [cytoplasm] + H+ [extracellular]
   Genes: KLMA_50001

15000. antiport: adenosine vs H+ [c]<=>[e]
   adenosine [cytoplasm] + H+ [extracellular] -> H+ [cytoplasm] + adenosine [extracellular]
   Genes: KLMA_50001

15001. antiport: adenosine vs H+ [c]<=>[e]
   H+ [cytoplasm] + adenosine [extracellular] -> adenosine [cytoplasm] + H+ [extracellular]
   Genes: KLMA_50327

15002. antiport: adenosine vs H+ [c]<=>[e]
   adenosine [cytoplasm] + H+ [extracellular] -> H+ [cytoplasm] + adenosine [extracellular]
   Genes: KLMA_50327

15003. antiport: adenosine vs H+ [c]<=>[e]
   H+ [cytoplasm] + adenosine [extracellular] -> adenosine [cytoplasm] + H+ [extracellular]
   Genes: KLMA_60558

15004. antiport: adenosine vs H+ [c]<=>[e]
   adenosine [cytoplasm] + H+ [extracellular] -> H+ [cytoplasm] + adenosine [extracellular]
   Genes: KLMA_60558

15005. antiport: adenosine vs H+ [c]<=>[e]
   H+ [cytoplasm] + adenosine [extracellular] -> adenosine [cytoplasm] + H+ [extracellular]
   Genes: KLMA_70001

15006. antiport: adenosine vs H+ [c]<=>[e]
   adenosine [cytoplasm] + H+ [extracellular] -> H+ [cytoplasm] + adenosine [extracellular]
   Genes: KLMA_70001

15007. antiport: adenosine vs H+ [c]<=>[e]
   H+ [cytoplasm] + adenosine [extracellular] -> adenosine [cytoplasm] + H+ [extracellular]
   Genes: KLMA_50233

15008. antiport: adenosine vs H+ [c]<=>[e]
   adenosine [cytoplasm] + H+ [extracellular] -> H+ [cytoplasm] + adenosine [extracellular]
   Genes: KLMA_50233

15009. antiport: adenosine vs H+ [c]<=>[e]
   H+ [cytoplasm] + adenosine [extracellular] -> adenosine [cytoplasm] + H+ [extracellular]
   Genes: KLMA_30276

15010. antiport: adenosine vs H+ [c]<=>[e]
   adenosine [cytoplasm] + H+ [extracellular] -> H+ [cytoplasm] + adenosine [extracellular]
   Genes: KLMA_30276

15011. antiport: adenosine vs H+ [c]<=>[e]
   H+ [cytoplasm] + adenosine [extracellular] -> adenosine [cytoplasm] + H+ [extracellular]
   Genes: KLMA_40096

15012. antiport: adenosine vs H+ [c]<=>[e]
   adenosine [cytoplasm] + H+ [extracellular] -> H+ [cytoplasm] + adenosine [extracellular]
   Genes: KLMA_40096

15013. antiport: adenosine vs H+ [c]<=>[e]
   H+ [cytoplasm] + adenosine [extracellular] -> adenosine [cytoplasm] + H+ [extracellular]
   Genes: KLMA_20544

15014. antiport: adenosine vs H+ [c]<=>[e]
   adenosine [cytoplasm] + H+ [extracellular] -> H+ [cytoplasm] + adenosine [extracellular]
   Genes: KLMA_20544

15015. antiport: adenosine vs H+ [c]<=>[e]
   H+ [cytoplasm] + adenosine [extracellular] -> adenosine [cytoplasm] + H+ [extracellular]
   Genes: KLMA_20151

15016. antiport: adenosine vs H+ [c]<=>[e]
   adenosine [cytoplasm] + H+ [extracellular] -> H+ [cytoplasm] + adenosine [extracellular]
   Genes: KLMA_20151

15017. antiport: adenosine vs H+ [c]<=>[e]
   H+ [cytoplasm] + adenosine [extracellular] -> adenosine [cytoplasm] + H+ [extracellular]
   Genes: KLMA_80174

15018. antiport: adenosine vs H+ [c]<=>[e]
   adenosine [cytoplasm] + H+ [extracellular] -> H+ [cytoplasm] + adenosine [extracellular]
   Genes: KLMA_80174

15019. antiport: adenosine vs H+ [c]<=>[e]
   H+ [cytoplasm] + adenosine [extracellular] -> adenosine [cytoplasm] + H+ [extracellular]
   Genes: KLMA_40084

15020. antiport: adenosine vs H+ [c]<=>[e]
   adenosine [cytoplasm] + H+ [extracellular] -> H+ [cytoplasm] + adenosine [extracellular]
   Genes: KLMA_40084

15021. antiport: adenosine vs H+ [c]<=>[e]
   H+ [cytoplasm] + adenosine [extracellular] -> adenosine [cytoplasm] + H+ [extracellular]
   Genes: KLMA_50139

15022. antiport: adenosine vs H+ [c]<=>[e]
   adenosine [cytoplasm] + H+ [extracellular] -> H+ [cytoplasm] + adenosine [extracellular]
   Genes: KLMA_50139

15023. antiport: adenosine vs H+ [c]<=>[e]
   H+ [cytoplasm] + adenosine [extracellular] -> adenosine [cytoplasm] + H+ [extracellular]
   Genes: KLMA_10519

15024. antiport: adenosine vs H+ [c]<=>[e]
   adenosine [cytoplasm] + H+ [extracellular] -> H+ [cytoplasm] + adenosine [extracellular]
   Genes: KLMA_10519

15025. antiport: adenosine vs H+ [c]<=>[e]
   H+ [cytoplasm] + adenosine [extracellular] -> adenosine [cytoplasm] + H+ [extracellular]
   Genes: KLMA_10008

15026. antiport: adenosine vs H+ [c]<=>[e]
   adenosine [cytoplasm] + H+ [extracellular] -> H+ [cytoplasm] + adenosine [extracellular]
   Genes: KLMA_10008

15027. antiport: adenosine vs H+ [c]<=>[e]
   H+ [cytoplasm] + adenosine [extracellular] -> adenosine [cytoplasm] + H+ [extracellular]
   Genes: KLMA_10010

15028. antiport: adenosine vs H+ [c]<=>[e]
   adenosine [cytoplasm] + H+ [extracellular] -> H+ [cytoplasm] + adenosine [extracellular]
   Genes: KLMA_10010

15029. antiport: adenosine vs H+ [c]<=>[e]
   H+ [cytoplasm] + adenosine [extracellular] -> adenosine [cytoplasm] + H+ [extracellular]
   Genes: KLMA_40087

15030. antiport: adenosine vs H+ [c]<=>[e]
   adenosine [cytoplasm] + H+ [extracellular] -> H+ [cytoplasm] + adenosine [extracellular]
   Genes: KLMA_40087

15031. antiport: adenosine vs H+ [c]<=>[e]
   H+ [cytoplasm] + adenosine [extracellular] -> adenosine [cytoplasm] + H+ [extracellular]
   Genes: KLMA_10789

15032. antiport: adenosine vs H+ [c]<=>[e]
   adenosine [cytoplasm] + H+ [extracellular] -> H+ [cytoplasm] + adenosine [extracellular]
   Genes: KLMA_10789

15033. antiport: adenosine vs H+ [c]<=>[e]
   H+ [cytoplasm] + adenosine [extracellular] -> adenosine [cytoplasm] + H+ [extracellular]
   Genes: KLMA_40627

15034. antiport: adenosine vs H+ [c]<=>[e]
   adenosine [cytoplasm] + H+ [extracellular] -> H+ [cytoplasm] + adenosine [extracellular]
   Genes: KLMA_40627

15035. antiport: adenosine vs H+ [c]<=>[e]
   H+ [cytoplasm] + adenosine [extracellular] -> adenosine [cytoplasm] + H+ [extracellular]
   Genes: KLMA_80071

15036. antiport: adenosine vs H+ [c]<=>[e]
   adenosine [cytoplasm] + H+ [extracellular] -> H+ [cytoplasm] + adenosine [extracellular]
   Genes: KLMA_80071

15037. antiport: adenosine vs H+ [c]<=>[e]
   H+ [cytoplasm] + adenosine [extracellular] -> adenosine [cytoplasm] + H+ [extracellular]
   Genes: KLMA_10009

15038. antiport: adenosine vs H+ [c]<=>[e]
   adenosine [cytoplasm] + H+ [extracellular] -> H+ [cytoplasm] + adenosine [extracellular]
   Genes: KLMA_10009

15039. diffusion: adenosine [e]<=>[c]
   adenosine [extracellular] -> adenosine [cytoplasm]
   Genes: KLMA_30234

15040. diffusion: adenosine [e]<=>[c]
   adenosine [cytoplasm] -> adenosine [extracellular]
   Genes: KLMA_30234

15041. active diffusion: butanoic acid [c]=>[e]
   ATP [cytoplasm] + H2O [cytoplasm] + butanoic acid [cytoplasm] -> H+ [cytoplasm] + ADP [cytoplasm] + phosphate [cytoplasm] + butanoic acid [extracellular]
   Genes: KLMA_20644

15042. diffusion: butanoic acid [e]<=>[c]
   butanoic acid [extracellular] -> butanoic acid [cytoplasm]
   Genes: KLMA_20691

15043. active diffusion: butanoic acid [c]=>[e]
   ATP [cytoplasm] + H2O [cytoplasm] + butanoic acid [cytoplasm] -> H+ [cytoplasm] + ADP [cytoplasm] + phosphate [cytoplasm] + butanoic acid [extracellular]
   Genes: KLMA_50118

15044. diffusion: butanoic acid [e]<=>[c]
   butanoic acid [extracellular] -> butanoic acid [cytoplasm]
   Genes: KLMA_20459

15045. active diffusion: butanoic acid [c]=>[e]
   ATP [cytoplasm] + H2O [cytoplasm] + butanoic acid [cytoplasm] -> H+ [cytoplasm] + ADP [cytoplasm] + phosphate [cytoplasm] + butanoic acid [extracellular]
   Genes: KLMA_70191

15046. diffusion: butanoic acid [e]<=>[c]
   butanoic acid [extracellular] -> butanoic acid [cytoplasm]
   Genes: KLMA_80367

15047. active diffusion: butanoic acid [c]=>[e]
   ATP [cytoplasm] + H2O [cytoplasm] + butanoic acid [cytoplasm] -> H+ [cytoplasm] + ADP [cytoplasm] + phosphate [cytoplasm] + butanoic acid [extracellular]
   Genes: KLMA_10710

15048. diffusion: butanoic acid [e]<=>[c]
   butanoic acid [extracellular] -> butanoic acid [cytoplasm]
   Genes: KLMA_50592

15049. active diffusion: butanoic acid [c]=>[e]
   ATP [cytoplasm] + H2O [cytoplasm] + butanoic acid [cytoplasm] -> H+ [cytoplasm] + ADP [cytoplasm] + phosphate [cytoplasm] + butanoic acid [extracellular]
   Genes: KLMA_50290

15050. diffusion: butanoic acid [e]<=>[c]
   butanoic acid [extracellular] -> butanoic acid [cytoplasm]
   Genes: KLMA_10712

15051. diffusion: butanoic acid [e]<=>[c]
   butanoic acid [cytoplasm] -> butanoic acid [extracellular]
   Genes: KLMA_20691

15052. diffusion: butanoic acid [e]<=>[c]
   butanoic acid [extracellular] -> butanoic acid [cytoplasm]
   Genes: KLMA_50274

15053. diffusion: butanoic acid [e]<=>[c]
   butanoic acid [cytoplasm] -> butanoic acid [extracellular]
   Genes: KLMA_20459

15054. diffusion: butanoic acid [e]<=>[c]
   butanoic acid [cytoplasm] -> butanoic acid [extracellular]
   Genes: KLMA_80367

15055. diffusion: butanoic acid [e]<=>[c]
   butanoic acid [cytoplasm] -> butanoic acid [extracellular]
   Genes: KLMA_50592

15056. diffusion: butanoic acid [e]<=>[c]
   butanoic acid [cytoplasm] -> butanoic acid [extracellular]
   Genes: KLMA_10712

15057. diffusion: butanoic acid [e]<=>[c]
   butanoic acid [cytoplasm] -> butanoic acid [extracellular]
   Genes: KLMA_50274

15058. active diffusion: D-glucitol [c]=>[e]
   ATP [cytoplasm] + H2O [cytoplasm] + D-glucitol [cytoplasm] -> H+ [cytoplasm] + ADP [cytoplasm] + phosphate [cytoplasm] + D-glucitol [extracellular]
   Genes: KLMA_80322

15059. active diffusion: D-glucitol [e]=>[c]
   ATP [cytoplasm] + H2O [cytoplasm] + D-glucitol [extracellular] -> H+ [cytoplasm] + ADP [cytoplasm] + phosphate [cytoplasm] + D-glucitol [cytoplasm]
   Genes: KLMA_10655

15060. active diffusion: D-glucitol [c]=>[e]
   ATP [cytoplasm] + H2O [cytoplasm] + D-glucitol [cytoplasm] -> H+ [cytoplasm] + ADP [cytoplasm] + phosphate [cytoplasm] + D-glucitol [extracellular]
   Genes: KLMA_20424

15061. active diffusion: D-glucitol [e]=>[c]
   ATP [cytoplasm] + H2O [cytoplasm] + D-glucitol [extracellular] -> H+ [cytoplasm] + ADP [cytoplasm] + phosphate [cytoplasm] + D-glucitol [cytoplasm]
   Genes: KLMA_40244

15062. active diffusion: D-glucitol [c]=>[e]
   ATP [cytoplasm] + H2O [cytoplasm] + D-glucitol [cytoplasm] -> H+ [cytoplasm] + ADP [cytoplasm] + phosphate [cytoplasm] + D-glucitol [extracellular]
   Genes: KLMA_10811

15063. active diffusion: D-glucitol [e]=>[c]
   ATP [cytoplasm] + H2O [cytoplasm] + D-glucitol [extracellular] -> H+ [cytoplasm] + ADP [cytoplasm] + phosphate [cytoplasm] + D-glucitol [cytoplasm]
   Genes: KLMA_40245

15064. active diffusion: D-glucitol [c]=>[e]
   ATP [cytoplasm] + H2O [cytoplasm] + D-glucitol [cytoplasm] -> H+ [cytoplasm] + ADP [cytoplasm] + phosphate [cytoplasm] + D-glucitol [extracellular]
   Genes: KLMA_20093

15065. active diffusion: D-glucitol [e]=>[c]
   ATP [cytoplasm] + H2O [cytoplasm] + D-glucitol [extracellular] -> H+ [cytoplasm] + ADP [cytoplasm] + phosphate [cytoplasm] + D-glucitol [cytoplasm]
   Genes: KLMA_10653

15066. active diffusion: D-glucitol [c]=>[e]
   ATP [cytoplasm] + H2O [cytoplasm] + D-glucitol [cytoplasm] -> H+ [cytoplasm] + ADP [cytoplasm] + phosphate [cytoplasm] + D-glucitol [extracellular]
   Genes: KLMA_50087

15067. symport: D-glucitol, H+ [e]<=>[c]
   H+ [extracellular] + D-glucitol [extracellular] -> H+ [cytoplasm] + D-glucitol [cytoplasm]
   Genes: KLMA_50362

15068. active diffusion: D-glucitol [c]=>[e]
   ATP [cytoplasm] + H2O [cytoplasm] + D-glucitol [cytoplasm] -> H+ [cytoplasm] + ADP [cytoplasm] + phosphate [cytoplasm] + D-glucitol [extracellular]
   Genes: KLMA_10353

15069. symport: D-glucitol, H+ [e]<=>[c]
   H+ [extracellular] + D-glucitol [extracellular] -> H+ [cytoplasm] + D-glucitol [cytoplasm]
   Genes: KLMA_20402

15070. active diffusion: D-glucitol [c]=>[e]
   ATP [cytoplasm] + H2O [cytoplasm] + D-glucitol [cytoplasm] -> H+ [cytoplasm] + ADP [cytoplasm] + phosphate [cytoplasm] + D-glucitol [extracellular]
   Genes: KLMA_60294

15071. symport: D-glucitol, H+ [e]<=>[c]
   H+ [extracellular] + D-glucitol [extracellular] -> H+ [cytoplasm] + D-glucitol [cytoplasm]
   Genes: KLMA_20580

15072. active diffusion: D-glucitol [c]=>[e]
   ATP [cytoplasm] + H2O [cytoplasm] + D-glucitol [cytoplasm] -> H+ [cytoplasm] + ADP [cytoplasm] + phosphate [cytoplasm] + D-glucitol [extracellular]
   Genes: KLMA_50195

15073. symport: D-glucitol, H+ [e]<=>[c]
   H+ [extracellular] + D-glucitol [extracellular] -> H+ [cytoplasm] + D-glucitol [cytoplasm]
   Genes: KLMA_70050

15074. active diffusion: D-glucitol [c]=>[e]
   ATP [cytoplasm] + H2O [cytoplasm] + D-glucitol [cytoplasm] -> H+ [cytoplasm] + ADP [cytoplasm] + phosphate [cytoplasm] + D-glucitol [extracellular]
   Genes: KLMA_20731

15075. symport: D-glucitol, H+ [e]<=>[c]
   H+ [extracellular] + D-glucitol [extracellular] -> H+ [cytoplasm] + D-glucitol [cytoplasm]
   Genes: KLMA_20830

15076. active diffusion: D-glucitol [c]=>[e]
   ATP [cytoplasm] + H2O [cytoplasm] + D-glucitol [cytoplasm] -> H+ [cytoplasm] + ADP [cytoplasm] + phosphate [cytoplasm] + D-glucitol [extracellular]
   Genes: KLMA_70202

15077. symport: D-glucitol, H+ [e]<=>[c]
   H+ [extracellular] + D-glucitol [extracellular] -> H+ [cytoplasm] + D-glucitol [cytoplasm]
   Genes: KLMA_30010

15078. active diffusion: D-glucitol [c]=>[e]
   ATP [cytoplasm] + H2O [cytoplasm] + D-glucitol [cytoplasm] -> H+ [cytoplasm] + ADP [cytoplasm] + phosphate [cytoplasm] + D-glucitol [extracellular]
   Genes: KLMA_40309

15079. symport: D-glucitol, H+ [e]<=>[c]
   H+ [extracellular] + D-glucitol [extracellular] -> H+ [cytoplasm] + D-glucitol [cytoplasm]
   Genes: KLMA_30728

15080. active diffusion: D-glucitol [c]=>[e]
   ATP [cytoplasm] + H2O [cytoplasm] + D-glucitol [cytoplasm] -> H+ [cytoplasm] + ADP [cytoplasm] + phosphate [cytoplasm] + D-glucitol [extracellular]
   Genes: KLMA_30456

15081. symport: D-glucitol, H+ [e]<=>[c]
   H+ [extracellular] + D-glucitol [extracellular] -> H+ [cytoplasm] + D-glucitol [cytoplasm]
   Genes: KLMA_80005

15082. active diffusion: D-glucitol [c]=>[e]
   ATP [cytoplasm] + H2O [cytoplasm] + D-glucitol [cytoplasm] -> H+ [cytoplasm] + ADP [cytoplasm] + phosphate [cytoplasm] + D-glucitol [extracellular]
   Genes: KLMA_40459

15083. symport: D-glucitol, H+ [e]<=>[c]
   H+ [extracellular] + D-glucitol [extracellular] -> H+ [cytoplasm] + D-glucitol [cytoplasm]
   Genes: KLMA_20638

15084. active diffusion: D-glucitol [c]=>[e]
   ATP [cytoplasm] + H2O [cytoplasm] + D-glucitol [cytoplasm] -> H+ [cytoplasm] + ADP [cytoplasm] + phosphate [cytoplasm] + D-glucitol [extracellular]
   Genes: KLMA_40511

15085. symport: D-glucitol, H+ [e]<=>[c]
   H+ [extracellular] + D-glucitol [extracellular] -> H+ [cytoplasm] + D-glucitol [cytoplasm]
   Genes: KLMA_50363

15086. active diffusion: D-glucitol [c]=>[e]
   ATP [cytoplasm] + H2O [cytoplasm] + D-glucitol [cytoplasm] -> H+ [cytoplasm] + ADP [cytoplasm] + phosphate [cytoplasm] + D-glucitol [extracellular]
   Genes: KLMA_60198

15087. symport: D-glucitol, H+ [e]<=>[c]
   H+ [extracellular] + D-glucitol [extracellular] -> H+ [cytoplasm] + D-glucitol [cytoplasm]
   Genes: KLMA_10545

15088. active diffusion: D-glucitol [c]=>[e]
   ATP [cytoplasm] + H2O [cytoplasm] + D-glucitol [cytoplasm] -> H+ [cytoplasm] + ADP [cytoplasm] + phosphate [cytoplasm] + D-glucitol [extracellular]
   Genes: KLMA_70295

15089. symport: D-glucitol, H+ [e]<=>[c]
   H+ [extracellular] + D-glucitol [extracellular] -> H+ [cytoplasm] + D-glucitol [cytoplasm]
   Genes: KLMA_50364

15090. active diffusion: D-glucitol [c]=>[e]
   ATP [cytoplasm] + H2O [cytoplasm] + D-glucitol [cytoplasm] -> H+ [cytoplasm] + ADP [cytoplasm] + phosphate [cytoplasm] + D-glucitol [extracellular]
   Genes: KLMA_20626

15091. symport: D-glucitol, H+ [e]<=>[c]
   H+ [extracellular] + D-glucitol [extracellular] -> H+ [cytoplasm] + D-glucitol [cytoplasm]
   Genes: KLMA_60507

15092. active diffusion: D-glucitol [c]=>[e]
   ATP [cytoplasm] + H2O [cytoplasm] + D-glucitol [cytoplasm] -> H+ [cytoplasm] + ADP [cytoplasm] + phosphate [cytoplasm] + D-glucitol [extracellular]
   Genes: KLMA_20193

15093. symport: D-glucitol, H+ [e]<=>[c]
   H+ [extracellular] + D-glucitol [extracellular] -> H+ [cytoplasm] + D-glucitol [cytoplasm]
   Genes: KLMA_30607

15094. active diffusion: D-glucitol [c]=>[e]
   ATP [cytoplasm] + H2O [cytoplasm] + D-glucitol [cytoplasm] -> H+ [cytoplasm] + ADP [cytoplasm] + phosphate [cytoplasm] + D-glucitol [extracellular]
   Genes: KLMA_80337

15095. symport: D-glucitol, H+ [e]<=>[c]
   H+ [extracellular] + D-glucitol [extracellular] -> H+ [cytoplasm] + D-glucitol [cytoplasm]
   Genes: KLMA_60180

15096. active diffusion: D-glucitol [c]=>[e]
   ATP [cytoplasm] + H2O [cytoplasm] + D-glucitol [cytoplasm] -> H+ [cytoplasm] + ADP [cytoplasm] + phosphate [cytoplasm] + D-glucitol [extracellular]
   Genes: KLMA_50550

15097. symport: D-glucitol, H+ [e]<=>[c]
   H+ [extracellular] + D-glucitol [extracellular] -> H+ [cytoplasm] + D-glucitol [cytoplasm]
   Genes: KLMA_70145

15098. symport: D-glucitol, H+ [e]<=>[c]
   H+ [cytoplasm] + D-glucitol [cytoplasm] -> H+ [extracellular] + D-glucitol [extracellular]
   Genes: KLMA_50362

15099. symport: D-glucitol, H+ [e]<=>[c]
   H+ [extracellular] + D-glucitol [extracellular] -> H+ [cytoplasm] + D-glucitol [cytoplasm]
   Genes: KLMA_80101

15100. symport: D-glucitol, H+ [e]<=>[c]
   H+ [cytoplasm] + D-glucitol [cytoplasm] -> H+ [extracellular] + D-glucitol [extracellular]
   Genes: KLMA_20402

15101. symport: D-glucitol, H+ [e]<=>[c]
   H+ [extracellular] + D-glucitol [extracellular] -> H+ [cytoplasm] + D-glucitol [cytoplasm]
   Genes: KLMA_10546

15102. symport: D-glucitol, H+ [e]<=>[c]
   H+ [cytoplasm] + D-glucitol [cytoplasm] -> H+ [extracellular] + D-glucitol [extracellular]
   Genes: KLMA_20580

15103. symport: D-glucitol, H+ [e]<=>[c]
   H+ [extracellular] + D-glucitol [extracellular] -> H+ [cytoplasm] + D-glucitol [cytoplasm]
   Genes: KLMA_10547

15104. symport: D-glucitol, H+ [e]<=>[c]
   H+ [cytoplasm] + D-glucitol [cytoplasm] -> H+ [extracellular] + D-glucitol [extracellular]
   Genes: KLMA_70050

15105. symport: D-glucitol, H+ [e]<=>[c]
   H+ [extracellular] + D-glucitol [extracellular] -> H+ [cytoplasm] + D-glucitol [cytoplasm]
   Genes: KLMA_50032

15106. symport: D-glucitol, H+ [e]<=>[c]
   H+ [cytoplasm] + D-glucitol [cytoplasm] -> H+ [extracellular] + D-glucitol [extracellular]
   Genes: KLMA_20830

15107. symport: D-glucitol, H+ [e]<=>[c]
   H+ [extracellular] + D-glucitol [extracellular] -> H+ [cytoplasm] + D-glucitol [cytoplasm]
   Genes: KLMA_80389

15108. symport: D-glucitol, H+ [e]<=>[c]
   H+ [cytoplasm] + D-glucitol [cytoplasm] -> H+ [extracellular] + D-glucitol [extracellular]
   Genes: KLMA_30010

15109. symport: D-glucitol, H+ [e]<=>[c]
   H+ [extracellular] + D-glucitol [extracellular] -> H+ [cytoplasm] + D-glucitol [cytoplasm]
   Genes: KLMA_70003

15110. symport: D-glucitol, H+ [e]<=>[c]
   H+ [cytoplasm] + D-glucitol [cytoplasm] -> H+ [extracellular] + D-glucitol [extracellular]
   Genes: KLMA_30728

15111. symport: D-glucitol, H+ [e]<=>[c]
   H+ [extracellular] + D-glucitol [extracellular] -> H+ [cytoplasm] + D-glucitol [cytoplasm]
   Genes: KLMA_80273

15112. symport: D-glucitol, H+ [e]<=>[c]
   H+ [cytoplasm] + D-glucitol [cytoplasm] -> H+ [extracellular] + D-glucitol [extracellular]
   Genes: KLMA_80005

15113. symport: D-glucitol, H+ [e]<=>[c]
   H+ [extracellular] + D-glucitol [extracellular] -> H+ [cytoplasm] + D-glucitol [cytoplasm]
   Genes: KLMA_50360

15114. symport: D-glucitol, H+ [e]<=>[c]
   H+ [cytoplasm] + D-glucitol [cytoplasm] -> H+ [extracellular] + D-glucitol [extracellular]
   Genes: KLMA_20638

15115. symport: D-glucitol, H+ [e]<=>[c]
   H+ [extracellular] + D-glucitol [extracellular] -> H+ [cytoplasm] + D-glucitol [cytoplasm]
   Genes: KLMA_50361

15116. symport: D-glucitol, H+ [e]<=>[c]
   H+ [cytoplasm] + D-glucitol [cytoplasm] -> H+ [extracellular] + D-glucitol [extracellular]
   Genes: KLMA_50363

15117. antiport: D-glucitol vs H+ [e]<=>[c]
   H+ [cytoplasm] + D-glucitol [extracellular] -> D-glucitol [cytoplasm] + H+ [extracellular]
   Genes: KLMA_30001

15118. symport: D-glucitol, H+ [e]<=>[c]
   H+ [cytoplasm] + D-glucitol [cytoplasm] -> H+ [extracellular] + D-glucitol [extracellular]
   Genes: KLMA_10545

15119. antiport: D-glucitol vs H+ [e]<=>[c]
   H+ [cytoplasm] + D-glucitol [extracellular] -> D-glucitol [cytoplasm] + H+ [extracellular]
   Genes: KLMA_50001

15120. symport: D-glucitol, H+ [e]<=>[c]
   H+ [cytoplasm] + D-glucitol [cytoplasm] -> H+ [extracellular] + D-glucitol [extracellular]
   Genes: KLMA_50364

15121. antiport: D-glucitol vs H+ [e]<=>[c]
   H+ [cytoplasm] + D-glucitol [extracellular] -> D-glucitol [cytoplasm] + H+ [extracellular]
   Genes: KLMA_50327

15122. symport: D-glucitol, H+ [e]<=>[c]
   H+ [cytoplasm] + D-glucitol [cytoplasm] -> H+ [extracellular] + D-glucitol [extracellular]
   Genes: KLMA_60507

15123. antiport: D-glucitol vs H+ [e]<=>[c]
   H+ [cytoplasm] + D-glucitol [extracellular] -> D-glucitol [cytoplasm] + H+ [extracellular]
   Genes: KLMA_60558

15124. symport: D-glucitol, H+ [e]<=>[c]
   H+ [cytoplasm] + D-glucitol [cytoplasm] -> H+ [extracellular] + D-glucitol [extracellular]
   Genes: KLMA_30607

15125. antiport: D-glucitol vs H+ [e]<=>[c]
   H+ [cytoplasm] + D-glucitol [extracellular] -> D-glucitol [cytoplasm] + H+ [extracellular]
   Genes: KLMA_70001

15126. symport: D-glucitol, H+ [e]<=>[c]
   H+ [cytoplasm] + D-glucitol [cytoplasm] -> H+ [extracellular] + D-glucitol [extracellular]
   Genes: KLMA_60180

15127. antiport: D-glucitol vs H+ [e]<=>[c]
   H+ [cytoplasm] + D-glucitol [extracellular] -> D-glucitol [cytoplasm] + H+ [extracellular]
   Genes: KLMA_50233

15128. symport: D-glucitol, H+ [e]<=>[c]
   H+ [cytoplasm] + D-glucitol [cytoplasm] -> H+ [extracellular] + D-glucitol [extracellular]
   Genes: KLMA_70145

15129. antiport: D-glucitol vs H+ [e]<=>[c]
   H+ [cytoplasm] + D-glucitol [extracellular] -> D-glucitol [cytoplasm] + H+ [extracellular]
   Genes: KLMA_30276

15130. symport: D-glucitol, H+ [e]<=>[c]
   H+ [cytoplasm] + D-glucitol [cytoplasm] -> H+ [extracellular] + D-glucitol [extracellular]
   Genes: KLMA_80101

15131. antiport: D-glucitol vs H+ [e]<=>[c]
   H+ [cytoplasm] + D-glucitol [extracellular] -> D-glucitol [cytoplasm] + H+ [extracellular]
   Genes: KLMA_40096

15132. symport: D-glucitol, H+ [e]<=>[c]
   H+ [cytoplasm] + D-glucitol [cytoplasm] -> H+ [extracellular] + D-glucitol [extracellular]
   Genes: KLMA_10546

15133. antiport: D-glucitol vs H+ [e]<=>[c]
   H+ [cytoplasm] + D-glucitol [extracellular] -> D-glucitol [cytoplasm] + H+ [extracellular]
   Genes: KLMA_20544

15134. symport: D-glucitol, H+ [e]<=>[c]
   H+ [cytoplasm] + D-glucitol [cytoplasm] -> H+ [extracellular] + D-glucitol [extracellular]
   Genes: KLMA_10547

15135. antiport: D-glucitol vs H+ [e]<=>[c]
   H+ [cytoplasm] + D-glucitol [extracellular] -> D-glucitol [cytoplasm] + H+ [extracellular]
   Genes: KLMA_20151

15136. symport: D-glucitol, H+ [e]<=>[c]
   H+ [cytoplasm] + D-glucitol [cytoplasm] -> H+ [extracellular] + D-glucitol [extracellular]
   Genes: KLMA_50032

15137. antiport: D-glucitol vs H+ [e]<=>[c]
   H+ [cytoplasm] + D-glucitol [extracellular] -> D-glucitol [cytoplasm] + H+ [extracellular]
   Genes: KLMA_80174

15138. symport: D-glucitol, H+ [e]<=>[c]
   H+ [cytoplasm] + D-glucitol [cytoplasm] -> H+ [extracellular] + D-glucitol [extracellular]
   Genes: KLMA_80389

15139. antiport: D-glucitol vs H+ [e]<=>[c]
   H+ [cytoplasm] + D-glucitol [extracellular] -> D-glucitol [cytoplasm] + H+ [extracellular]
   Genes: KLMA_40084

15140. symport: D-glucitol, H+ [e]<=>[c]
   H+ [cytoplasm] + D-glucitol [cytoplasm] -> H+ [extracellular] + D-glucitol [extracellular]
   Genes: KLMA_70003

15141. antiport: D-glucitol vs H+ [e]<=>[c]
   H+ [cytoplasm] + D-glucitol [extracellular] -> D-glucitol [cytoplasm] + H+ [extracellular]
   Genes: KLMA_50139

15142. symport: D-glucitol, H+ [e]<=>[c]
   H+ [cytoplasm] + D-glucitol [cytoplasm] -> H+ [extracellular] + D-glucitol [extracellular]
   Genes: KLMA_80273

15143. antiport: D-glucitol vs H+ [e]<=>[c]
   H+ [cytoplasm] + D-glucitol [extracellular] -> D-glucitol [cytoplasm] + H+ [extracellular]
   Genes: KLMA_10519

15144. symport: D-glucitol, H+ [e]<=>[c]
   H+ [cytoplasm] + D-glucitol [cytoplasm] -> H+ [extracellular] + D-glucitol [extracellular]
   Genes: KLMA_50360

15145. antiport: D-glucitol vs H+ [e]<=>[c]
   H+ [cytoplasm] + D-glucitol [extracellular] -> D-glucitol [cytoplasm] + H+ [extracellular]
   Genes: KLMA_10008

15146. symport: D-glucitol, H+ [e]<=>[c]
   H+ [cytoplasm] + D-glucitol [cytoplasm] -> H+ [extracellular] + D-glucitol [extracellular]
   Genes: KLMA_50361

15147. antiport: D-glucitol vs H+ [e]<=>[c]
   H+ [cytoplasm] + D-glucitol [extracellular] -> D-glucitol [cytoplasm] + H+ [extracellular]
   Genes: KLMA_10010

15148. antiport: D-glucitol vs H+ [e]<=>[c]
   D-glucitol [cytoplasm] + H+ [extracellular] -> H+ [cytoplasm] + D-glucitol [extracellular]
   Genes: KLMA_30001

15149. antiport: D-glucitol vs H+ [e]<=>[c]
   H+ [cytoplasm] + D-glucitol [extracellular] -> D-glucitol [cytoplasm] + H+ [extracellular]
   Genes: KLMA_40087

15150. antiport: D-glucitol vs H+ [e]<=>[c]
   D-glucitol [cytoplasm] + H+ [extracellular] -> H+ [cytoplasm] + D-glucitol [extracellular]
   Genes: KLMA_50001

15151. antiport: D-glucitol vs H+ [e]<=>[c]
   H+ [cytoplasm] + D-glucitol [extracellular] -> D-glucitol [cytoplasm] + H+ [extracellular]
   Genes: KLMA_10789

15152. antiport: D-glucitol vs H+ [e]<=>[c]
   D-glucitol [cytoplasm] + H+ [extracellular] -> H+ [cytoplasm] + D-glucitol [extracellular]
   Genes: KLMA_50327

15153. antiport: D-glucitol vs H+ [e]<=>[c]
   H+ [cytoplasm] + D-glucitol [extracellular] -> D-glucitol [cytoplasm] + H+ [extracellular]
   Genes: KLMA_40627

15154. antiport: D-glucitol vs H+ [e]<=>[c]
   D-glucitol [cytoplasm] + H+ [extracellular] -> H+ [cytoplasm] + D-glucitol [extracellular]
   Genes: KLMA_60558

15155. antiport: D-glucitol vs H+ [e]<=>[c]
   H+ [cytoplasm] + D-glucitol [extracellular] -> D-glucitol [cytoplasm] + H+ [extracellular]
   Genes: KLMA_80071

15156. antiport: D-glucitol vs H+ [e]<=>[c]
   D-glucitol [cytoplasm] + H+ [extracellular] -> H+ [cytoplasm] + D-glucitol [extracellular]
   Genes: KLMA_70001

15157. antiport: D-glucitol vs H+ [e]<=>[c]
   H+ [cytoplasm] + D-glucitol [extracellular] -> D-glucitol [cytoplasm] + H+ [extracellular]
   Genes: KLMA_10009

15158. antiport: D-glucitol vs H+ [e]<=>[c]
   D-glucitol [cytoplasm] + H+ [extracellular] -> H+ [cytoplasm] + D-glucitol [extracellular]
   Genes: KLMA_50233

15159. antiport: D-glucitol vs H+ [e]<=>[c]
   D-glucitol [cytoplasm] + H+ [extracellular] -> H+ [cytoplasm] + D-glucitol [extracellular]
   Genes: KLMA_30276

15160. antiport: D-glucitol vs H+ [e]<=>[c]
   D-glucitol [cytoplasm] + H+ [extracellular] -> H+ [cytoplasm] + D-glucitol [extracellular]
   Genes: KLMA_40096

15161. antiport: D-glucitol vs H+ [e]<=>[c]
   D-glucitol [cytoplasm] + H+ [extracellular] -> H+ [cytoplasm] + D-glucitol [extracellular]
   Genes: KLMA_20544

15162. antiport: D-glucitol vs H+ [e]<=>[c]
   D-glucitol [cytoplasm] + H+ [extracellular] -> H+ [cytoplasm] + D-glucitol [extracellular]
   Genes: KLMA_20151

15163. antiport: D-glucitol vs H+ [e]<=>[c]
   D-glucitol [cytoplasm] + H+ [extracellular] -> H+ [cytoplasm] + D-glucitol [extracellular]
   Genes: KLMA_80174

15164. antiport: D-glucitol vs H+ [e]<=>[c]
   D-glucitol [cytoplasm] + H+ [extracellular] -> H+ [cytoplasm] + D-glucitol [extracellular]
   Genes: KLMA_40084

15165. antiport: D-glucitol vs H+ [e]<=>[c]
   D-glucitol [cytoplasm] + H+ [extracellular] -> H+ [cytoplasm] + D-glucitol [extracellular]
   Genes: KLMA_50139

15166. antiport: D-glucitol vs H+ [e]<=>[c]
   D-glucitol [cytoplasm] + H+ [extracellular] -> H+ [cytoplasm] + D-glucitol [extracellular]
   Genes: KLMA_10519

15167. antiport: D-glucitol vs H+ [e]<=>[c]
   D-glucitol [cytoplasm] + H+ [extracellular] -> H+ [cytoplasm] + D-glucitol [extracellular]
   Genes: KLMA_10008

15168. antiport: D-glucitol vs H+ [e]<=>[c]
   D-glucitol [cytoplasm] + H+ [extracellular] -> H+ [cytoplasm] + D-glucitol [extracellular]
   Genes: KLMA_10010

15169. antiport: D-glucitol vs H+ [e]<=>[c]
   D-glucitol [cytoplasm] + H+ [extracellular] -> H+ [cytoplasm] + D-glucitol [extracellular]
   Genes: KLMA_40087

15170. antiport: D-glucitol vs H+ [e]<=>[c]
   D-glucitol [cytoplasm] + H+ [extracellular] -> H+ [cytoplasm] + D-glucitol [extracellular]
   Genes: KLMA_10789

15171. antiport: D-glucitol vs H+ [e]<=>[c]
   D-glucitol [cytoplasm] + H+ [extracellular] -> H+ [cytoplasm] + D-glucitol [extracellular]
   Genes: KLMA_40627

15172. antiport: D-glucitol vs H+ [e]<=>[c]
   D-glucitol [cytoplasm] + H+ [extracellular] -> H+ [cytoplasm] + D-glucitol [extracellular]
   Genes: KLMA_80071

15173. antiport: D-glucitol vs H+ [e]<=>[c]
   D-glucitol [cytoplasm] + H+ [extracellular] -> H+ [cytoplasm] + D-glucitol [extracellular]
   Genes: KLMA_10009

15174. active diffusion: D-mannitol [c]=>[e]
   ATP [cytoplasm] + H2O [cytoplasm] + D-mannitol [cytoplasm] -> H+ [cytoplasm] + ADP [cytoplasm] + phosphate [cytoplasm] + D-mannitol [extracellular]
   Genes: KLMA_80322

15175. active diffusion: D-mannitol [e]<=>[c]
   ATP [cytoplasm] + H2O [cytoplasm] + D-mannitol [extracellular] -> H+ [cytoplasm] + ADP [cytoplasm] + phosphate [cytoplasm] + D-mannitol [cytoplasm]
   Genes: KLMA_10655

15176. active diffusion: D-mannitol [c]=>[e]
   ATP [cytoplasm] + H2O [cytoplasm] + D-mannitol [cytoplasm] -> H+ [cytoplasm] + ADP [cytoplasm] + phosphate [cytoplasm] + D-mannitol [extracellular]
   Genes: KLMA_20424

15177. active diffusion: D-mannitol [e]<=>[c]
   ATP [cytoplasm] + H2O [cytoplasm] + D-mannitol [extracellular] -> H+ [cytoplasm] + ADP [cytoplasm] + phosphate [cytoplasm] + D-mannitol [cytoplasm]
   Genes: KLMA_40244

15178. active diffusion: D-mannitol [c]=>[e]
   ATP [cytoplasm] + H2O [cytoplasm] + D-mannitol [cytoplasm] -> H+ [cytoplasm] + ADP [cytoplasm] + phosphate [cytoplasm] + D-mannitol [extracellular]
   Genes: KLMA_10811

15179. active diffusion: D-mannitol [e]<=>[c]
   ATP [cytoplasm] + H2O [cytoplasm] + D-mannitol [extracellular] -> H+ [cytoplasm] + ADP [cytoplasm] + phosphate [cytoplasm] + D-mannitol [cytoplasm]
   Genes: KLMA_40245

15180. active diffusion: D-mannitol [c]=>[e]
   ATP [cytoplasm] + H2O [cytoplasm] + D-mannitol [cytoplasm] -> H+ [cytoplasm] + ADP [cytoplasm] + phosphate [cytoplasm] + D-mannitol [extracellular]
   Genes: KLMA_20093

15181. active diffusion: D-mannitol [e]<=>[c]
   ATP [cytoplasm] + H2O [cytoplasm] + D-mannitol [extracellular] -> H+ [cytoplasm] + ADP [cytoplasm] + phosphate [cytoplasm] + D-mannitol [cytoplasm]
   Genes: KLMA_10653

15182. active diffusion: D-mannitol [c]=>[e]
   ATP [cytoplasm] + H2O [cytoplasm] + D-mannitol [cytoplasm] -> H+ [cytoplasm] + ADP [cytoplasm] + phosphate [cytoplasm] + D-mannitol [extracellular]
   Genes: KLMA_50087

15183. symport: D-mannitol, H+ [e]<=>[c]
   H+ [extracellular] + D-mannitol [extracellular] -> H+ [cytoplasm] + D-mannitol [cytoplasm]
   Genes: KLMA_50362

15184. active diffusion: D-mannitol [c]=>[e]
   ATP [cytoplasm] + H2O [cytoplasm] + D-mannitol [cytoplasm] -> H+ [cytoplasm] + ADP [cytoplasm] + phosphate [cytoplasm] + D-mannitol [extracellular]
   Genes: KLMA_10353

15185. symport: D-mannitol, H+ [e]<=>[c]
   H+ [extracellular] + D-mannitol [extracellular] -> H+ [cytoplasm] + D-mannitol [cytoplasm]
   Genes: KLMA_20402

15186. active diffusion: D-mannitol [c]=>[e]
   ATP [cytoplasm] + H2O [cytoplasm] + D-mannitol [cytoplasm] -> H+ [cytoplasm] + ADP [cytoplasm] + phosphate [cytoplasm] + D-mannitol [extracellular]
   Genes: KLMA_60294

15187. symport: D-mannitol, H+ [e]<=>[c]
   H+ [extracellular] + D-mannitol [extracellular] -> H+ [cytoplasm] + D-mannitol [cytoplasm]
   Genes: KLMA_20580

15188. active diffusion: D-mannitol [c]=>[e]
   ATP [cytoplasm] + H2O [cytoplasm] + D-mannitol [cytoplasm] -> H+ [cytoplasm] + ADP [cytoplasm] + phosphate [cytoplasm] + D-mannitol [extracellular]
   Genes: KLMA_50195

15189. symport: D-mannitol, H+ [e]<=>[c]
   H+ [extracellular] + D-mannitol [extracellular] -> H+ [cytoplasm] + D-mannitol [cytoplasm]
   Genes: KLMA_70050

15190. active diffusion: D-mannitol [c]=>[e]
   ATP [cytoplasm] + H2O [cytoplasm] + D-mannitol [cytoplasm] -> H+ [cytoplasm] + ADP [cytoplasm] + phosphate [cytoplasm] + D-mannitol [extracellular]
   Genes: KLMA_20731

15191. symport: D-mannitol, H+ [e]<=>[c]
   H+ [extracellular] + D-mannitol [extracellular] -> H+ [cytoplasm] + D-mannitol [cytoplasm]
   Genes: KLMA_20830

15192. active diffusion: D-mannitol [c]=>[e]
   ATP [cytoplasm] + H2O [cytoplasm] + D-mannitol [cytoplasm] -> H+ [cytoplasm] + ADP [cytoplasm] + phosphate [cytoplasm] + D-mannitol [extracellular]
   Genes: KLMA_70202

Subsystem: Transport